One subsystem of AGORA 1.03 Lactobacillus hilgardii ATCC 8290, a genome-scale metabolic model of Lactobacillus hilgardii ATCC 8290: 133 reactions and 117 genes.

1. Demand for ATP, Cytosolic
   ATP + H2O -> ADP + H+ + phosphate  (cytosol)

2. DNA replication
   -> DNA replication  (cytosol)
   Genes: (525327.3.peg.1262 and 525327.3.peg.1307 and 525327.3.peg.1319 and 525327.3.peg.1320 and 525327.3.peg.1329 and 525327.3.peg.1342 and 525327.3.peg.1594 and 525327.3.peg.1596 and 525327.3.peg.1745 and 525327.3.peg.2073 and 525327.3.peg.2079 and 525327.3.peg.2311 and 525327.3.peg.56 and 525327.3.peg.57 and 525327.3.peg.60 and 525327.3.peg.61 and 525327.3.peg.64 and 525327.3.peg.68 and 525327.3.peg.844 and 525327.3.peg.845 and 525327.3.peg.859 and 525327.3.peg.875) or (525327.3.peg.1262 and 525327.3.peg.1307 and 525327.3.peg.1319 and 525327.3.peg.1320 and 525327.3.peg.1329 and 525327.3.peg.1342 and 525327.3.peg.1594 and 525327.3.peg.1596 and 525327.3.peg.2073 and 525327.3.peg.2079 and 525327.3.peg.2311 and 525327.3.peg.56 and 525327.3.peg.57 and 525327.3.peg.60 and 525327.3.peg.61 and 525327.3.peg.64 and 525327.3.peg.68 and 525327.3.peg.844 and 525327.3.peg.845 and 525327.3.peg.859 and 525327.3.peg.875 and 525327.3.peg.939) or (525327.3.peg.1307 and 525327.3.peg.1315 and 525327.3.peg.1319 and 525327.3.peg.1320 and 525327.3.peg.1329 and 525327.3.peg.1342 and 525327.3.peg.1594 and 525327.3.peg.1596 and 525327.3.peg.1745 and 525327.3.peg.2073 and 525327.3.peg.2079 and 525327.3.peg.2311 and 525327.3.peg.56 and 525327.3.peg.57 and 525327.3.peg.60 and 525327.3.peg.61 and 525327.3.peg.64 and 525327.3.peg.68 and 525327.3.peg.844 and 525327.3.peg.845 and 525327.3.peg.859 and 525327.3.peg.875) or (525327.3.peg.1307 and 525327.3.peg.1315 and 525327.3.peg.1319 and 525327.3.peg.1320 and 525327.3.peg.1329 and 525327.3.peg.1342 and 525327.3.peg.1594 and 525327.3.peg.1596 and 525327.3.peg.2073 and 525327.3.peg.2079 and 525327.3.peg.2311 and 525327.3.peg.56 and 525327.3.peg.57 and 525327.3.peg.60 and 525327.3.peg.61 and 525327.3.peg.64 and 525327.3.peg.68 and 525327.3.peg.844 and 525327.3.peg.845 and 525327.3.peg.859 and 525327.3.peg.875 and 525327.3.peg.939)

3. Protein biosynthesis
   -> Protein biosynthesis  (cytosol)
   Genes: 525327.3.peg.1179 and 525327.3.peg.1185 and 525327.3.peg.1213 and 525327.3.peg.1253 and 525327.3.peg.1261 and 525327.3.peg.1290 and 525327.3.peg.1291 and 525327.3.peg.1298 and 525327.3.peg.1305 and 525327.3.peg.1306 and 525327.3.peg.1357 and 525327.3.peg.1545 and 525327.3.peg.1551 and 525327.3.peg.1552 and 525327.3.peg.1554 and 525327.3.peg.1555 and 525327.3.peg.1556 and 525327.3.peg.1557 and 525327.3.peg.1558 and 525327.3.peg.1559 and 525327.3.peg.1560 and 525327.3.peg.1561 and 525327.3.peg.1562 and 525327.3.peg.1563 and 525327.3.peg.1564 and 525327.3.peg.1565 and 525327.3.peg.1566 and 525327.3.peg.1567 and 525327.3.peg.1568 and 525327.3.peg.1569 and 525327.3.peg.1570 and 525327.3.peg.1571 and 525327.3.peg.1572 and 525327.3.peg.1573 and 525327.3.peg.1574 and 525327.3.peg.1578 and 525327.3.peg.1579 and 525327.3.peg.1580 and 525327.3.peg.1582 and 525327.3.peg.1587 and 525327.3.peg.1588 and 525327.3.peg.1598 and 525327.3.peg.1599 and 525327.3.peg.1600 and 525327.3.peg.1941 and 525327.3.peg.2027 and 525327.3.peg.2029 and 525327.3.peg.2034 and 525327.3.peg.2039 and 525327.3.peg.2040 and 525327.3.peg.2041 and 525327.3.peg.2180 and 525327.3.peg.2186 and 525327.3.peg.2205 and 525327.3.peg.2224 and 525327.3.peg.2229 and 525327.3.peg.2264 and 525327.3.peg.2312 and 525327.3.peg.2313 and 525327.3.peg.55 and 525327.3.peg.63 and 525327.3.peg.65 and 525327.3.peg.67 and 525327.3.peg.751 and 525327.3.peg.752 and 525327.3.peg.851 and 525327.3.peg.855 and 525327.3.peg.866 and 525327.3.peg.874 and 525327.3.peg.889 and 525327.3.peg.891 and 525327.3.peg.907 and 525327.3.peg.915 and 525327.3.peg.916 and 525327.3.peg.925 and 525327.3.peg.935 and 525327.3.peg.936 and 525327.3.peg.938 and 525327.3.peg.961 and 525327.3.peg.995

4. RNA transcription
   -> RNA transcription  (cytosol)
   Genes: (525327.3.peg.1264 and 525327.3.peg.1308 and 525327.3.peg.1332 and 525327.3.peg.1548 and 525327.3.peg.1549 and 525327.3.peg.1581 and 525327.3.peg.2247 and 525327.3.peg.54 and 525327.3.peg.81 and 525327.3.peg.82 and 525327.3.peg.852 and 525327.3.peg.860) or (525327.3.peg.1264 and 525327.3.peg.1308 and 525327.3.peg.1332 and 525327.3.peg.1549 and 525327.3.peg.1581 and 525327.3.peg.2247 and 525327.3.peg.54 and 525327.3.peg.673 and 525327.3.peg.81 and 525327.3.peg.82 and 525327.3.peg.852 and 525327.3.peg.860)

Boundary reactions, cytosol, both ways: 4,5-dihydroxy-2,3-pentanedione; Produced biomass.

Boundary reactions, extracellular space, both ways: Propane-1,3-diol; L-cysteate(1-); acetate; acetaldehyde; 2-Oxoglutarate; D-alanine; L-alanine; L-alanyl-L-aspartate; L-alanyl-L-glutamine; L-alanyl-L-glutamate; L-alanylglycine; L-alanyl-L-histidine; L-alanyl-L-leucine; L-alanyl-L-threonine; Allantoin; L-arabinose; L-argininium(1+); Arsenobetaine; L-asparagine; L-aspartate(1-); Biotin; butanesulfonate; calcium(2+); Cadmium; L-cysteinylglycine; Chloride; carbon dioxide; Co2+; cytosine; crotonobetaine; Cu2+; L-cysteine; laurate; Dextrin; Diacetyl; 2-deoxy-D-ribose; etha; ethanesulfonate; ethanol; Fe2+; Fe3+; Formate; D-Fructose; D-Galactose; gamma-butyrobetaine; D-glucose; D-gluconate; L-glutamine; L-glutamate(1-); Glycine; Glycyl-L-asparagine; Glycyl-L-aspartate; glycine betaine; Glycerol; Glycerol 3-phosphate; Gly-Cys; Glycyl-L-glutamine; Glycyl-L-glutamate; Glycylleucine; Glycyl-L-methionine; Glycylphenylalanine; Glycylproline; Glycyl-L-tyrosine; proton; Hydrogen; Water; Hexadecanoate (n-C16:0); hexanesulfonate; Hg2+; L-histidine; Hypoxanthine; L-isoleucine; indole-3-acetate; myo-inositol; Isethionic acid; potassium; (R)-lactate; (S)-lactate; L-leucine; L-lysinium(1+); Maltose; D-Mannose; mannotriose (beta-1,4); D-Methionine; L-methionine; L-methionyl-L-alanine; L-methionine-R-sulfoxide; L-Methionine Sulfoxide; magnesium; Mn2+; 3-(n-Morpholino)Propanesulfonic Acid; methanesulfonate; Sodium; Nicotinate; Ammonium; NMN; Nitrate; O2; octadecanoate (n-C18:0); Ornithine; Lead; L-phenylalanine; hydrogenphosphate; (R)-Pantothenate; L-proline; Putrescine; D-ribose; Riboflavin; D-serine; L-serine; sulfate; Spermidine; Stachyose; Succinate; Sucrose; sulfoacetate; Taurine; Thiamin; L-threonine; tetradecanoate (n-C14:0); L-tyrosine; uracil; Urea; L-valine; Xanthine; aldehydo-D-xylose; Zinc.

Genes: 525327.3.peg.1262, 525327.3.peg.1307, 525327.3.peg.1319, 525327.3.peg.1320, 525327.3.peg.1329, 525327.3.peg.1342, 525327.3.peg.1594, 525327.3.peg.1596, 525327.3.peg.1745, 525327.3.peg.2073, 525327.3.peg.2079, 525327.3.peg.2311, 525327.3.peg.56, 525327.3.peg.57, 525327.3.peg.60, 525327.3.peg.61, 525327.3.peg.64, 525327.3.peg.68, 525327.3.peg.844, 525327.3.peg.845, 525327.3.peg.859, 525327.3.peg.875, 525327.3.peg.939, 525327.3.peg.1315, 525327.3.peg.1179, 525327.3.peg.1185, 525327.3.peg.1213, 525327.3.peg.1253, 525327.3.peg.1261, 525327.3.peg.1290, 525327.3.peg.1291, 525327.3.peg.1298, 525327.3.peg.1305, 525327.3.peg.1306, 525327.3.peg.1357, 525327.3.peg.1545, 525327.3.peg.1551, 525327.3.peg.1552, 525327.3.peg.1554, 525327.3.peg.1555, 525327.3.peg.1556, 525327.3.peg.1557, 525327.3.peg.1558, 525327.3.peg.1559, 525327.3.peg.1560, 525327.3.peg.1561, 525327.3.peg.1562, 525327.3.peg.1563, 525327.3.peg.1564, 525327.3.peg.1565, 525327.3.peg.1566, 525327.3.peg.1567, 525327.3.peg.1568, 525327.3.peg.1569, 525327.3.peg.1570, 525327.3.peg.1571, 525327.3.peg.1572, 525327.3.peg.1573, 525327.3.peg.1574, 525327.3.peg.1578, 525327.3.peg.1579, 525327.3.peg.1580, 525327.3.peg.1582, 525327.3.peg.1587, 525327.3.peg.1588, 525327.3.peg.1598, 525327.3.peg.1599, 525327.3.peg.1600, 525327.3.peg.1941, 525327.3.peg.2027, 525327.3.peg.2029, 525327.3.peg.2034, 525327.3.peg.2039, 525327.3.peg.2040, 525327.3.peg.2041, 525327.3.peg.2180, 525327.3.peg.2186, 525327.3.peg.2205, 525327.3.peg.2224, 525327.3.peg.2229, 525327.3.peg.2264, 525327.3.peg.2312, 525327.3.peg.2313, 525327.3.peg.55, 525327.3.peg.63, 525327.3.peg.65, 525327.3.peg.67, 525327.3.peg.751, 525327.3.peg.752, 525327.3.peg.851, 525327.3.peg.855, 525327.3.peg.866, 525327.3.peg.874, 525327.3.peg.889, 525327.3.peg.891, 525327.3.peg.907, 525327.3.peg.915, 525327.3.peg.916, 525327.3.peg.925, 525327.3.peg.935, 525327.3.peg.936, 525327.3.peg.938, 525327.3.peg.961, 525327.3.peg.995, 525327.3.peg.1264, 525327.3.peg.1308, 525327.3.peg.1332, 525327.3.peg.1548, 525327.3.peg.1549, 525327.3.peg.1581, 525327.3.peg.2247, 525327.3.peg.54, 525327.3.peg.81, 525327.3.peg.82, 525327.3.peg.852, 525327.3.peg.860, 525327.3.peg.673

Subsystem: Exchange/demand reaction